Valine, leucine, and isoleucine metabolism in an organism or community that the file does not name
Subsystem of ModelinRefCondition_4hpro_LT (SystemsBioinformatics/cbmpy), a genome-scale metabolic model of an organism or community that the file does not name. It holds 14 reactions.
The model file names no subsystems; reactions are grouped by the subsystem or pathway that their identifiers have in BiGG, VMH, KEGG or MetaCyc, so a group may be only a fragment of its pathway.

reaction | equation | compartment | EC | gene rule | PMID
IPMD: 3-isopropylmalate dehydrogenase reversible | Nicotinamide adenine dinucleotide + 3-Carboxy-2-hydroxy-4-methylpentanoate => H+ + Nicotinamide adenine dinucleotide - reduced + 3-Carboxy-4-methyl-2-oxopentanoate | cytosol | 1.1.1.85 | - | -
OMCDC: 2-Oxo-4-methyl-3-carboxypentanoate decarboxylation | H+ + 3-Carboxy-4-methyl-2-oxopentanoate => CO2 + 4-Methyl-2-oxopentanoate | cytosol | 1.1.1.85 | - | -
LEUTAi: leucine transaminase (irreversible) | L-Glutamate + 4-Methyl-2-oxopentanoate => 2-Oxoglutarate + L-Leucine | cytosol | 2.6.1.42, 2.6.1.6, 2.6.1.67 | - | -
VALTA: valine transaminase | 2-Oxoglutarate + L-Valine <=> L-Glutamate + 3-Methyl-2-oxobutanoate | cytosol | 2.6.1.42, 2.6.1.6 | - | -
IPPS: 2-isopropylmalate synthase | H2O + Acetyl-CoA + 3-Methyl-2-oxobutanoate => H+ + Coenzyme A + 3-Carboxy-3-hydroxy-4-methylpentanoate | cytosol | 2.3.3.13 | - | -
IPPMIb: 2-isopropylmalate hydratase | H2O + 2-Isopropylmaleate <=> 3-Carboxy-3-hydroxy-4-methylpentanoate | cytosol | 4.2.1.33 | - | -
LEUTA: leucine transaminase | 2-Oxoglutarate + L-Leucine <=> L-Glutamate + 4-Methyl-2-oxopentanoate | cytosol | 2.6.1.42, 2.6.1.6, 2.6.1.67 | - | -
ILETA: isoleucine transaminase | 2-Oxoglutarate + L-Isoleucine <=> L-Glutamate + (S)-3-Methyl-2-oxopentanoate | cytosol | 2.6.1.42 | - | -
DHAD2: Dihydroxy-acid dehydratase (2,3-dihydroxy-3-methylpentanoate) | (R)-2,3-Dihydroxy-3-methylpentanoate => H2O + (S)-3-Methyl-2-oxopentanoate | cytosol | 4.2.1.9 | - | -
ACLS: acetolactate synthase | H+ + 2 Pyruvate => CO2 + (S)-2-Acetolactate | cytosol | 2.2.1.6 | - | -
THRD_L: L-threonine deaminase | L-Threonine => Ammonium + 2-Oxobutanoate | cytosol | 4.3.1.19 | - | -
ACHBS: 2-aceto-2-hydroxybutanoate synthase | H+ + Pyruvate + 2-Oxobutanoate => CO2 + (S)-2-Aceto-2-hydroxybutanoate | cytosol | 2.2.1.6 | - | -
IPPMIa: 3-isopropylmalate dehydratase | 3-Carboxy-2-hydroxy-4-methylpentanoate <=> H2O + 2-Isopropylmaleate | cytosol | 4.2.1.33 | - | -
DHAD1: dihydroxy-acid dehydratase (2,3-dihydroxy-3-methylbutanoate) | (R)-2,3-Dihydroxy-3-methylbutanoate => H2O + 3-Methyl-2-oxobutanoate | cytosol | 4.2.1.9 | - | -